AGORA2 Escherichia coli HM605: Beta-alanine metabolism
Organism: Escherichia coli HM605
8 reactions and 19 genes.

reaction | equation | compartment | EC | gene rule | PMID
ABUTD: Aminobutyraldehyde Dehydrogenase | 4-Aminobutanal + Water + Nicotinamide adenine dinucleotide → 4-Aminobutanoate + 2 proton + Nicotinamide adenine dinucleotide - reduced | cytosol | 1.2.1.-, 1.2.1.19, 1.2.1.3 | (WP_001075686.1 or WP_000183978.1 or WP_000997839.1 or WP_000153502.1 or WP_000115979.1) or ECHM_RS23605 or (WP_001289178.1 or ECHM_RS12785 or WP_000799949.1) or ECHM_RS23730 | -
ABUTR: 4-Aminobutyraldehyde:nad[c]+ oxidoreductase | 4-Aminobutanal + Water + Nicotinamide adenine dinucleotide phosphate ⇌ 4-Aminobutanoate + 2 proton + Nicotinamide adenine dinucleotide phosphate - reduced | cytosol | 1.2.1.3 | WP_000115979.1 or WP_000153502.1 or WP_000997839.1 or WP_001075686.1 or WP_000183978.1 | -
ASP1DC: Aspartate 1-Decarboxylase | L-aspartate + proton → beta-alanine + Carbon dioxide | cytosol | 4.1.1.11, 4.1.1.15 | 752789.3.1157.peg | -
BAMHH: beta-Alanyl-N(pai)-methyl-L-histidine hydrolase | Anserine + Water ⇌ 3-Methylhistidine + beta-alanine | cytosol | - | WP_000444545.1 | -
CEBALAOR: N-(D-1-carboxyethyl)-beta-alanine:NAD+ oxidoreductase(beta-alanine-forming) | beta-Alanopine + Water + Nicotinamide adenine dinucleotide ⇌ beta-alanine + proton + Nicotinamide adenine dinucleotide - reduced + Pyruvate | cytosol | - | WP_000624375.1 or ECHM_RS06440 | -
NABALAAH: N-Acetyl-beta-alanine amidohydrolase | Water + N-Acetyl-beta-alanine ⇌ Acetate + beta-alanine | cytosol | - | WP_001298321.1 or WP_000271154.1 or ECHM_RS03520 | -
BACOAAL: beta-Alanyl-CoA cmmonia-lyase | beta-Alanyl-CoA ⇌ proton + Ammonium + acryloyl-CoA(4-) | cytosol | - | WP_001230079.1 or ECHM_RS09965 | -
BAMPPALDOX: Beta-Aminopropion Aldehyde:NAD+ Oxidoreductase | beta-Aminopropion aldehyde + Water + Nicotinamide adenine dinucleotide → beta-alanine + 2 proton + Nicotinamide adenine dinucleotide - reduced | cytosol | - | (WP_000183978.1 or WP_001075686.1 or WP_000997839.1 or WP_000115979.1 or WP_000153502.1) or ECHM_RS23730 | -